One subsystem of Oliveira2022 - GSM Model of the Xylella fastidiosa’s_iMS508 (dfasasfa/Xyllela-ecModel-from-GECKO), a genome-scale metabolic model of an organism or community that the file does not name: 10 reactions and 7 genes.

- GTP + 3 H2O -> 2,5-Diamino-6-(5-phospho-D-ribosylamino)pyrimidin-4(3H)-one + Diphosphate + Formate in the cytoplasm. GTP+3H2O=>Formate+2,5-Diamino-6-(5-phospho-D-ribosylamino)pyrimidin-4(3H)-one+Diphosphate (EC 3.5.4.25), encoded by B9J09_RS04735 or B9J09_RS09825.
- 2,5-Diamino-6-(5-phospho-D-ribosylamino)pyrimidin-4(3H)-one + H2O -> 5-Amino-6-(5\'-phosphoribosylamino)uracil + Ammonia in the cytoplasm. 2,5-Diamino-6-(5-phospho-D-ribosylamino)pyrimidin-4(3H)-one+H2O=>5-Amino-6-(5'-phosphoribosylamino)uracil+Ammonia (EC 3.5.4.26), encoded by B9J09_RS09835.
- NADPH + 5-Amino-6-(5\'-phosphoribosylamino)uracil + H+ -> NADP+ + 5-Amino-6-(5\'-phospho-D-ribitylamino)uracil in the cytoplasm. 5-Amino-6-(5'-phospho-D-ribitylamino)uracil+NADP+=>5-Amino-6-(5'-phosphoribosylamino)uracil+NADPH+H+ (EC 1.1.1.193), encoded by B9J09_RS09835.
- 5-Amino-6-(5\'-phospho-D-ribitylamino)uracil + H2O -> 5-Amino-6-(1-D-ribitylamino)uracil + Orthophosphate in the cytoplasm. 5-Amino-6-(5'-phospho-D-ribitylamino)uracil+H2O=>5-Amino-6-(1-D-ribitylamino)uracil+Orthophosphate (EC 3.1.3.104), no gene assigned.
- L-3,4-Dihydroxybutan-2-one 4-phosphate + 5-Amino-6-(1-D-ribitylamino)uracil -> 6,7-Dimethyl-8-(D-ribityl)lumazine + Orthophosphate + 2 H2O in the cytoplasm. 5-Amino-6-(1-D-ribitylamino)uracil+L-3,4-Dihydroxybutan-2-one4-phosphate=>6,7-Dimethyl-8-(D-ribityl)lumazine+2H2O+Orthophosphate (EC 2.5.1.78), encoded by ribH.
- 2 6,7-Dimethyl-8-(D-ribityl)lumazine -> 5-Amino-6-(1-D-ribitylamino)uracil + Riboflavin in the cytoplasm. 26,7-Dimethyl-8-(D-ribityl)lumazine=>Riboflavin+5-Amino-6-(1-D-ribitylamino)uracil (EC 2.5.1.9), encoded by B9J09_RS09830.
- ATP + Riboflavin -> ADP + FMN in the cytoplasm. ATP+Riboflavin=>ADP+FMN (EC 2.7.1.26), encoded by B9J09_RS02960.
- ATP + FMN -> Diphosphate + FAD in the cytoplasm. ATP+FMN=>Diphosphate+FAD (EC 2.7.7.2), encoded by B9J09_RS02960.
- FAD + H2O -> AMP + FMN in the cytoplasm. FAD+H2O=>AMP+FMN (EC 3.6.1.9, 3.6.1.18), encoded by B9J09_RS09080.
- D-Ribulose 5-phosphate -> L-3,4-Dihydroxybutan-2-one 4-phosphate + Formate in the cytoplasm. D-Ribulose5-phosphate=>L-3,4-Dihydroxybutan-2-one4-phosphate+Formate (EC 4.1.99.12), encoded by B9J09_RS09825.

Subsystem: Riboflavin metabolism